Pyrimidine catabolism in Porphyromonas gingivalis A7436
Subsystem of AGORA2 Porphyromonas gingivalis A7436, a genome-scale metabolic model of Porphyromonas gingivalis A7436, version 2.01. It holds 9 reactions and 5 genes.
Reactions are grouped by the subsystem they have in other AGORA2 strains.

1. DCMP Deaminase, EC 3.5.4.12
   dCMP + H2O + H+ ⇌ dUMP + Ammonium  (cytoplasm)
   Genes: Porphyromonas_gingivalis_A7436__.RAST.CDS.1885
   Rhea 22927; KEGG R01663; MetaNetX MNXR97185

2. 5-Nucleotidase (dUMP), EC 3.1.3.5, 3.1.3.89
   dUMP + H2O → Deoxyuridine + phosphate  (cytoplasm)
   Genes: Porphyromonas_gingivalis_A7436__.RAST.CDS.174 or Porphyromonas_gingivalis_A7436__.RAST.CDS.2205
   Rhea 29358; KEGG R02102; MetaNetX MNXR102028

3. DUTP Diphosphatase, EC 3.6.1.-, 3.6.1.23, 3.6.1.9
   dUTP + H2O → dUMP + H+ + Diphosphate  (cytoplasm)
   Genes: Porphyromonas_gingivalis_A7436__.RAST.CDS.1103
   Rhea 10251; KEGG R02100; MetaNetX MNXR97822

4. 5-Nucleotidase (UMP), EC 3.1.3.5
   H2O + UMP → phosphate + Uridine  (cytoplasm)
   Genes: Porphyromonas_gingivalis_A7436__.RAST.CDS.174
   Rhea 29362; KEGG R00963; MetaNetX MNXR102032

5. 5-Nucleotidase (dCMP), EC 3.1.3.5, 3.1.3.89
   dCMP + H2O → Deoxycytidine + phosphate  (cytoplasm)
   Genes: Porphyromonas_gingivalis_A7436__.RAST.CDS.174
   Rhea 29366; KEGG R01664; MetaNetX MNXR102033

6. Deoxycytidine Deaminase, EC 3.5.4.5
   Deoxycytidine + H2O + H+ → Deoxyuridine + Ammonium  (cytoplasm)
   Genes: Porphyromonas_gingivalis_A7436__.RAST.CDS.29
   Rhea 13436; KEGG R02485; MetaNetX MNXR97207

7. 5-Nucleotidase (CMP), EC 3.1.3.5, 3.1.3.91
   CMP + H2O → Cytidine + phosphate  (cytoplasm)
   Genes: Porphyromonas_gingivalis_A7436__.RAST.CDS.174
   Rhea 29370; KEGG R00511; MetaNetX MNXR102034

8. Cytidine Deaminase, EC 3.5.4.5
   Cytidine + H2O + H+ → Ammonium + Uridine  (cytoplasm)
   Genes: Porphyromonas_gingivalis_A7436__.RAST.CDS.29
   Rhea 16072; KEGG R01878; MetaNetX MNXR97039

9. 5-Nucleotidase (dTMP), EC 3.1.3.35, 3.1.3.5, 3.1.3.89
   dTMP + H2O → phosphate + Thymidine  (cytoplasm)
   Genes: Porphyromonas_gingivalis_A7436__.RAST.CDS.174
   Rhea 11083; KEGG R01569; MetaNetX MNXR102035

Genes: Porphyromonas_gingivalis_A7436__.RAST.CDS.29, Porphyromonas_gingivalis_A7436__.RAST.CDS.1885, Porphyromonas_gingivalis_A7436__.RAST.CDS.1103, Porphyromonas_gingivalis_A7436__.RAST.CDS.174, Porphyromonas_gingivalis_A7436__.RAST.CDS.2205